Pathway: Integrated stress response (ISR) signaling pathway - Ehrlichia chaffeensis Osceola
KEGG pathway echs04156
Organism: Ehrlichia chaffeensis Osceola (Prokaryotes > Bacteria > Alphaproteobacteria > Ehrlichia)
Projected from a reference pathway through KEGG orthologs, so not all of it need apply to this organism.
Only part of this genome's gene assignments is listed here.
Class: Cellular Processes > Cell growth and death

Genes:
* dnaK (ECHOSC_0415): molecular chaperone DnaK [K04043]
* groL (ECHOSC_0319): chaperonin GroEL [K04077; EC 5.6.1.7]
